Cardiolipin Biosynthesis CL(22:6(4Z,7Z,10Z,13Z,16Z,19Z)/18:2(9Z,12Z)/14:0/20:3(11Z,14Z,17Z)) (SMP0243598)

Organism: Homo sapiens
Category: Metabolite Pathway / Metabolic

Description:
Cardiolipin (CL) is an important component of the inner mitochondrial membrane where it constitutes about 20% of the total lipid composition. It is essential for the optimal function of numerous enzymes that are involved in mitochondrial energy metabolism (Wikipedia). Cardiolipin biosynthesis occurs mainly in the mitochondria, but there also exists an alternative synthesis route for CDP-diacylglycerol that takes place in the endoplasmic reticulum. This second route may supplement this pathway. All membrane-localized enzymes are coloured dark green in the image. First, dihydroxyacetone phosphate (or glycerone phosphate) from glycolysis is used by the cytosolic enzyme glycerol-3-phosphate dehydrogenase [NAD(+)] to synthesize sn-glycerol 3-phosphate. Second, the mitochondrial outer membrane enzyme glycerol-3-phosphate acyltransferase esterifies an acyl-group to the sn-1 position of sn-glycerol 3-phosphate to form 1-acyl-sn-glycerol 3-phosphate (lysophosphatidic acid or LPA). Third, the enzyme 1-acyl-sn-glycerol-3-phosphate acyltransferase converts LPA into phosphatidic acid (PA or 1,2-diacyl-sn-glycerol 3-phosphate) by esterifying an acyl-group to the sn-2 position of the glycerol backbone. PA is then transferred to the inner mitochondrial membrane to continue cardiolipin synthesis. Fourth, magnesium-dependent phosphatidate cytidylyltransferase catalyzes the conversion of PA into CDP-diacylglycerol. Fifth, CDP-diacylglycerol--glycerol-3-phosphate 3-phosphatidyltransferase synthesizes phosphatidylglycerophosphate (PGP). Sixth, phosphatidylglycerophosphatase and protein-tyrosine phosphatase dephosphorylates PGP to form phosphatidylglycerol (PG). Last, cardiolipin synthase catalyzes the synthesis of cardiolipin by transferring a phosphatidyl group from a second CDP-diacylglycerol to PG. It requires a divalent metal cation cofactor.

Reactions among these elements:
1. Dihydroxyacetone phosphate + NADH => Glycerol 3-phosphate + NAD; enzyme: Glycerol-3-phosphate dehydrogenase [NAD(+)], cytoplasmic (GPD1)
2. Docosahexaenoyl-CoA + Glycerol 3-phosphate => Coenzyme A + LysoPA(22:6(4Z,7Z,10Z,13Z,16Z,19Z)/0:0); enzyme: Glycerol-3-phosphate acyltransferase (GPAM)
3. LysoPA(22:6(4Z,7Z,10Z,13Z,16Z,19Z)/0:0) + Linoleoyl-CoA => PA(22:6(4Z,7Z,10Z,13Z,16Z,19Z)/18:2(9Z,12Z)) + Coenzyme A; enzyme: 1-Acyl-sn-glycerol-3-phosphate acyltransferase epsilon (AGPAT5)
4. Cytidine triphosphate + PA(22:6(4Z,7Z,10Z,13Z,16Z,19Z)/18:2(9Z,12Z)) => Pyrophosphate + CDP-DG(22:6(4Z,7Z,10Z,13Z,16Z,19Z)/18:2(9Z,12Z)); enzyme: Phosphatidate cytidylyltransferase 2 (CDS2)
5. CDP-DG(22:6(4Z,7Z,10Z,13Z,16Z,19Z)/18:2(9Z,12Z)) + Glycerol 3-phosphate => PGP(22:6(4Z,7Z,10Z,13Z,16Z,19Z)/18:2(9Z,12Z)) + Cytidine monophosphate; enzyme: CDP-diacylglycerol--glycerol-3-phosphate 3-phosphatidyltransferase, mitochondrial (PGS1)

Proteins:
Glycerol-3-phosphate dehydrogenase [NAD(+)], cytoplasmic (GPD1, P21695); 1-Acyl-sn-glycerol-3-phosphate acyltransferase epsilon (AGPAT5, Q9NUQ2); Phosphatidate cytidylyltransferase 2 (CDS2, O95674); CDP-diacylglycerol--glycerol-3-phosphate 3-phosphatidyltransferase, mitochondrial (PGS1, Q32NB8); Phosphatidylglycerophosphatase and protein-tyrosine phosphatase 1 (PTPMT1, Q8WUK0); Cardiolipin synthase (CRLS1, Q9UJA2); Glycerol-3-phosphate acyltransferase

Genes in the diagram:
GPAM

Metabolites:
CDP-DG(22:6(4Z,7Z,10Z,13Z,16Z,19Z)/18:2(9Z,12Z)); Coenzyme A; Cytidine monophosphate; Cytidine triphosphate; Dihydroxyacetone phosphate; Docosahexaenoyl-CoA; Glycerol 3-phosphate; Hydrogen Ion; Linoleoyl-CoA; LysoPA(22:6(4Z,7Z,10Z,13Z,16Z,19Z)/0:0); NAD; NADH; PA(22:6(4Z,7Z,10Z,13Z,16Z,19Z)/18:2(9Z,12Z)); PG(16:0/16:0); PGP(22:6(4Z,7Z,10Z,13Z,16Z,19Z)/18:2(9Z,12Z)); Phosphate; Pyrophosphate; Water

References:
PMID 16678169, PMID 21173190, PMID 22409430, PMID 16460752, PMID 24549054, PMID 7772607, PMID 14702039, PMID 17974005